One subsystem of SRR22360817_bin.27 (ParkinsonLab/Chicken_microbiome), a genome-scale metabolic model of an organism or community that the file does not name: 26 reactions and 4 genes.

- NAD + Glycerol ⇌ H+ + NADH + D-Glyceraldehyde in the cytosol. Glycerol:NAD+ oxidoreductase (EC 1.1.1.21, 1.1.1.139), encoded by k141_150077_1576_782 or k141_150077_2441_1662 or k141_198932_986_1744.
- NADP + Glycerol ⇌ H+ + NADPH + D-Glyceraldehyde in the cytosol. Glycerol:NADP+ oxidoreductase (EC 1.1.1.2), encoded by k141_150077_1576_782 or k141_150077_2441_1662 or k141_198932_986_1744 or k141_61824_1845_718.
- NADP + Xylitol ⇌ H+ + NADPH + Xylose in the cytosol. Xylitol:NADP+ oxidoreductase (EC 1.1.1.21, 1.1.1.139), encoded by k141_150077_1576_782 or k141_150077_2441_1662 or k141_198932_986_1744.
- NAD + L-Lyxitol ⇌ H+ + NADH + L-Arabinose in the cytosol. L-Arabitol:NAD+ 1-oxidoreductase (EC 1.1.1.21, 1.1.1.139), encoded by k141_150077_1576_782 or k141_150077_2441_1662 or k141_198932_986_1744.
- NADP + L-Lyxitol ⇌ H+ + NADPH + L-Arabinose in the cytosol. L-Arabitol:NADP+ 1-oxidoreductase (EC 1.1.1.21, 1.1.1.139), encoded by k141_150077_1576_782 or k141_150077_2441_1662 or k141_198932_986_1744.
- NADP + Sorbitol ⇌ H+ + D-Glucose + NADPH in the cytosol. D-Glucitol:NADP+ 1-oxidoreductase (EC 1.1.1.21, 1.1.1.139), encoded by k141_150077_1576_782 or k141_150077_2441_1662 or k141_198932_986_1744.
- NADP + 1,2-Propanediol ⇌ H+ + NADPH + Lactaldehyde in the cytosol. Propane-1,2-diol:NAD+ 1-oxidoreductase (EC 1.1.1.21, 1.1.1.139), encoded by k141_150077_1576_782 or k141_150077_2441_1662 or k141_198932_986_1744.
- NAD + Lactaldehyde ⇌ H+ + NADH + 2-Oxopropanal in the cytosol. Lactaldehyde:NAD+ 1-oxidoreductase (EC 1.1.1.21, 1.1.1.139), encoded by k141_150077_1576_782 or k141_150077_2441_1662 or k141_198932_986_1744.
- NAD + D-Lactaldehyde ⇌ H+ + NADH + 2-Oxopropanal in the cytosol. (R)-Lactaldehyde:NAD+ oxidoreductase (EC 1.1.1.21, 1.1.1.139), encoded by k141_150077_1576_782 or k141_150077_2441_1662 or k141_198932_986_1744.
- NAD + L-Lactaldehyde ⇌ H+ + NADH + 2-Oxopropanal in the cytosol. Lactaldehyde:NAD+ 1-oxidoreductase (EC 1.1.1.21, 1.1.1.139), encoded by k141_150077_1576_782 or k141_150077_2441_1662 or k141_198932_986_1744.
- NAD + Alditol ⇌ H+ + NADH + Aldose in the cytosol. Alditol:NAD+ 1-oxidoreductase (EC 1.1.1.21, 1.1.1.139), encoded by k141_150077_1576_782 or k141_150077_2441_1662 or k141_198932_986_1744.
- NADP + Alditol ⇌ H+ + NADPH + Aldose in the cytosol. Alditol:NADP+ 1-oxidoreductase (EC 1.1.1.21, 1.1.1.139), encoded by k141_150077_1576_782 or k141_150077_2441_1662 or k141_198932_986_1744.
- H+ + NADH + Galactose ⇌ NAD + Dulcose in the cytosol. galactitol:NAD+ 1-oxidoreductase (EC 1.1.1.21, 1.1.1.139), encoded by k141_150077_1576_782 or k141_150077_2441_1662 or k141_198932_986_1744.
- H+ + NADPH + Galactose ⇌ NADP + Dulcose in the cytosol. galactitol:NADP+ 1-oxidoreductase (EC 1.1.1.21, 1.1.1.139), encoded by k141_150077_1576_782 or k141_150077_2441_1662 or k141_198932_986_1744.
- H+ + NADH + beta D-Galactose ⇌ NAD + Dulcose in the cytosol. galactitol:NAD+ 1-oxidoreductase (EC 1.1.1.21, 1.1.1.139), encoded by k141_150077_1576_782 or k141_150077_2441_1662 or k141_198932_986_1744.
- H+ + NADH + alpha-D-Galactose ⇌ NAD + Dulcose in the cytosol. galactitol:NAD+ 1-oxidoreductase (EC 1.1.1.21, 1.1.1.139), encoded by k141_150077_1576_782 or k141_150077_2441_1662 or k141_198932_986_1744.
- H+ + NADPH + beta D-Galactose ⇌ NADP + Dulcose in the cytosol. galactitol:NADP+ 1-oxidoreductase (EC 1.1.1.21, 1.1.1.139), encoded by k141_150077_1576_782 or k141_150077_2441_1662 or k141_198932_986_1744.
- H+ + NADPH + alpha-D-Galactose ⇌ NADP + Dulcose in the cytosol. galactitol:NADP+ 1-oxidoreductase (EC 1.1.1.21, 1.1.1.139), encoded by k141_150077_1576_782 or k141_150077_2441_1662 or k141_198932_986_1744.
- NADP + Xylitol ⇌ H+ + NADPH + alpha-D-Xylose in the cytosol. xylitol:NADP+ oxidoreductase (EC 1.1.1.21, 1.1.1.139), encoded by k141_150077_1576_782 or k141_150077_2441_1662 or k141_198932_986_1744.
- NADP + Xylitol ⇌ H+ + NADPH + beta-D-Xylose in the cytosol. xylitol:NADP+ oxidoreductase (EC 1.1.1.21, 1.1.1.139), encoded by k141_150077_1576_782 or k141_150077_2441_1662 or k141_198932_986_1744.
- NAD + L-Lyxitol ⇌ H+ + NADH + beta-L-Arabinose in the cytosol. L-Arabitol:NAD+ 1-oxidoreductase (EC 1.1.1.21, 1.1.1.139), encoded by k141_150077_1576_782 or k141_150077_2441_1662 or k141_198932_986_1744.
- NADP + L-Lyxitol ⇌ H+ + NADPH + beta-L-Arabinose in the cytosol. L-Arabitol:NADP+ 1-oxidoreductase (EC 1.1.1.21, 1.1.1.139), encoded by k141_150077_1576_782 or k141_150077_2441_1662 or k141_198932_986_1744.
- NAD + L-Lyxitol ⇌ H+ + NADH + alpha-L-Arabinose in the cytosol. L-Arabitol:NAD+ 1-oxidoreductase (EC 1.1.1.21, 1.1.1.139), encoded by k141_150077_1576_782 or k141_150077_2441_1662 or k141_198932_986_1744.
- NADP + L-Lyxitol ⇌ H+ + NADPH + alpha-L-Arabinose in the cytosol. L-Arabitol:NADP+ 1-oxidoreductase (EC 1.1.1.21, 1.1.1.139), encoded by k141_150077_1576_782 or k141_150077_2441_1662 or k141_198932_986_1744.
- NADP + (2S)-propane-1,2-diol ⇌ H+ + NADPH + L-Lactaldehyde in the cytosol. Propane-1,2-diol:NAD+ 1-oxidoreductase (EC 1.1.1.21, 1.1.1.139), encoded by k141_150077_1576_782 or k141_150077_2441_1662 or k141_198932_986_1744.
- NADP + (R)-1,2-Propanediol ⇌ H+ + NADPH + D-Lactaldehyde in the cytosol. Propane-1,2-diol:NAD+ 1-oxidoreductase (EC 1.1.1.21, 1.1.1.139), encoded by k141_150077_1576_782 or k141_150077_2441_1662 or k141_198932_986_1744.

Genes: k141_150077_1576_782, k141_150077_2441_1662, k141_198932_986_1744, k141_61824_1845_718

Subsystem: methylglyoxal degradation III